One subsystem of 34062.31 (emmamglass/PATHGENN), a genome-scale metabolic model of Faucicola osloensis: 3 reactions and 2 genes.
The model file names no subsystems; reactions are grouped by the subsystem or pathway that their identifiers have in BiGG, VMH, KEGG or MetaCyc, so a group may be only a fragment of its pathway.
Gene identifiers with a prefix, such as aug:URS_0099, appear to be sequence matches in KEGG and can belong to other species.

1. Succinyl-CoA:citramalate CoA-transferase, EC 2.8.3.7
   Succinyl-CoA + S-Citramalate ⇌ Succinate + L-Citramalyl-CoA  (cytosol)
   Genes: aug:URS_0099

2. Succinyl-CoA:citramalate CoA-transferase, EC 2.8.3.20, 2.8.3.7
   Itaconate + Succinyl-CoA ⇌ Itaconyl-CoA + Succinate  (cytosol)
   Genes: aug:URS_0099

3. (3S)-Citramalyl-Coa Pyruvate-Lyase (Acetyl-Coa-Forming), EC 4.1.3.24, 4.1.3.25
   L-Citramalyl-CoA ⇌ Pyruvate + Acetyl-CoA  (cytosol)
   Genes: mos:AXE82_02370

Genes: aug:URS_0099, mos:AXE82_02370

Subsystem: C5-Branched dibasic acid metabolism